Starch and sucrose metabolism in Ligilactobacillus salivarius
Subsystem of Lactobacillus salivarius strain CCuG47825 (Tjmoutinho/Lactobacillus), a genome-scale metabolic model of Ligilactobacillus salivarius. It holds 6 reactions and 7 genes.
The model file names no subsystems; reactions are grouped by the subsystem or pathway that their identifiers have in BiGG, VMH, KEGG or MetaCyc, so a group may be only a fragment of its pathway.

1. ATP:alpha-D-glucose-1-phosphate adenylyltransferase (rxn00695_c), EC 2.7.7.27
   ATP + Glucose-1-phosphate <-> PPi + ADPglucose  (cytosol)
   Genes: 1624__SBML_DOT>SBML_DOT__peg_._1987 and 1624__SBML_DOT>SBML_DOT__peg_._1988

2. alpha,alpha-Trehalose:orthophosphate beta-D-glucosyltransferase (rxn01966_c), EC 2.4.1.64
   Phosphate + TRHL <-> D-Glucose + beta-D-Glucose 1-phosphate  (cytosol)
   Genes: 1624__SBML_DOT>SBML_DOT__peg_._2001

3. Maltose:phosphate 1-beta-D-glucosyltransferase (rxn01132_c), EC 2.4.1.8
   Phosphate + Maltose <-> D-Glucose + beta-D-Glucose 1-phosphate  (cytosol)
   Genes: 1624__SBML_DOT>SBML_DOT__peg_._2001

4. alpha,alpha-Trehalose-6-phosphate phosphoglucohydrolase (rxn00606_c), EC 3.2.1.122, 3.2.1.93
   H2O + Trehalose 6-phosphate <-> D-Glucose + D-glucose-6-phosphate  (cytosol)
   Genes: 1624__SBML_DOT>SBML_DOT__peg_._295 or 1624__SBML_DOT>SBML_DOT__peg_._99

5. beta-D-Glucose 1-phosphate 1,6-phosphomutase (rxn01967_c), EC 5.4.2.6
   beta-D-Glucose 1-phosphate <-> beta-D-Glucose 6-phosphate  (cytosol)
   Genes: 1624__SBML_DOT>SBML_DOT__peg_._2002 or 1624__SBML_DOT>SBML_DOT__peg_._2002

6. 3-phospho-D-glyceroyl-phosphate:alpha-D-glucose-1-phosphate 6-phosphotransferase (rxn01215_c), EC 2.7.1.106
   H+ + Glucose-1-phosphate + 1,3-Bisphospho-D-glycerate <-> 3-Phosphoglycerate + alpha-D-glucose-1,6-biphosphate  (cytosol)
   Genes: 1624__SBML_DOT>SBML_DOT__peg_._895

Genes: 1624__SBML_DOT>SBML_DOT__peg_._1987, 1624__SBML_DOT>SBML_DOT__peg_._1988, 1624__SBML_DOT>SBML_DOT__peg_._2001, 1624__SBML_DOT>SBML_DOT__peg_._895, 1624__SBML_DOT>SBML_DOT__peg_._2002, 1624__SBML_DOT>SBML_DOT__peg_._295, 1624__SBML_DOT>SBML_DOT__peg_._99